One subsystem of 488.146 (emmamglass/PATHGENN), a genome-scale metabolic model of Neisseria mucosa: 18 reactions and 23 genes.
The model file names no subsystems; reactions are grouped by the subsystem or pathway that their identifiers have in BiGG, VMH, KEGG or MetaCyc, so a group may be only a fragment of its pathway.
Gene identifiers with a prefix, such as nfv:FAH67_05525, appear to be sequence matches in KEGG and can belong to other species.

1. Succinate-Semialdehyde Dehydrogenase (Nad(P)+), EC 1.2.1.16, 1.2.1.79
   4-Oxobutanoate + H2O + NADP <-> NADPH + Succinate + 2 H+  (cytosol)
   Genes: nfv:FAH67_05525 or nsf:FAH66_03675

2. Succinate-semialdehyde dehydrogenase, EC 1.2.1.16, 1.2.1.24
   H2O + NAD + 4-Oxobutanoate <-> NADH + Succinate + 2 H+  (cytosol)
   Genes: nfv:FAH67_05525 or nsf:FAH66_03675

3. ASNN, EC 3.5.1.1, 3.5.1.38
   L-Asparagine + H2O -> NH3 + L-Aspartate  (cytosol)
   Genes: nfv:FAH67_01545

4. L-ASPARTATE-OXIDASE-RXN, EC 1.4.3.16, 1.4.3.2
   H2O + O2 + L-Aspartate -> NH3 + H2O2 + Oxaloacetate  (cytosol)
   Genes: nmd:NMBG2136_1709 or azc:AZC_0122 or nsi:A6J88_13730

5. 2-Oxosuccinamate amidohydrolase, EC 3.5.1.-, 3.5.1.3
   2-Oxosuccinamate + H2O <-> NH3 + Oxaloacetate  (cytosol)
   Genes: hgn:E6W36_08880

6. 2-oxoglutarate-glutamate aminotransferase, EC 2.6.1.1
   2-Oxoglutarate + L-Aspartate <-> L-Glutamate + Oxaloacetate  (cytosol)
   Genes: nmw:NMAA_0383

7. Glutamate Dehydrogenase 2, EC 1.4.1.3, 1.4.1.4
   NADP + H2O + L-Glutamate <-> NADPH + 2-Oxoglutarate + NH3 + H+  (cytosol)
   Genes: nsf:FAH66_01840

8. ALT, EC 2.6.1.2
   2-Oxoglutarate + L-Alanine <-> Pyruvate + L-Glutamate  (cytosol)
   Genes: nfv:FAH67_05190

9. Glutamate-Ammonia Ligase, EC 6.3.1.2
   ATP + NH3 + L-Glutamate -> ADP + Phosphate + L-Glutamine + H+  (cytosol)
   Genes: nmn:NMCC_1782 or nfv:FAH67_00425 or nmp:NMBB_0403

10. GLUN, EC 3.5.1.2, 3.5.1.38, 6.3.5.4
   H2O + L-Glutamine -> NH3 + L-Glutamate  (cytosol)
   Genes: nsf:FAH66_07275 or nsf:FAH66_07255 or haxi:HAALTHF_04080n or nsf:FAH66_10510

11. (S)-1-Pyrroline-5-Carboxylate:Nadp+ Oxidoreductase, EC 1.5.1.12
   2 H2O + NADP + 1-Pyrroline-5-carboxylate <-> NADPH + L-Glutamate + H+  (cytosol)
   Genes: nfv:FAH67_06485

12. 1-Pyrroline-5-Carboxylate Dehydrogenase, EC 1.5.1.12
   2 H2O + NAD + 1-Pyrroline-5-carboxylate <-> NADH + L-Glutamate + H+  (cytosol)
   Genes: nfv:FAH67_06485

13. L-Glutamate:NAD+ oxidoreductase (deaminating), EC 1.4.1.2, 1.4.1.3, 1.4.1.4
   H2O + NAD + L-Glutamate <-> NADH + NH3 + 2-Oxoglutarate + H+  (cytosol)
   Genes: nsf:FAH66_01800

14. 2-Oxoglutaramate amidohydrolase, EC 3.5.1.-, 3.5.1.111, 3.5.1.3
   2-Oxoglutaramate + H2O <-> NH3 + 2-Oxoglutarate  (cytosol)
   Genes: hgn:E6W36_08880

15. Glucosamine--Fructose-6-Phosphate Aminotransferase (Isomerizing), EC 2.6.1.16
   L-Glutamine + D-fructose-6-phosphate <-> L-Glutamate + D-Glucosamine phosphate  (cytosol)
   Genes: nsf:FAH66_09125

16. ARGSS, EC 6.3.4.5
   Citrulline + ATP + L-Aspartate -> PPi + AMP + 2 H+ + L-Argininosuccinate  (cytosol)
   Genes: nsf:FAH66_08450

17. 2-(Nomega-L-arginino)succinate arginine-lyase (fumarate-forming), EC 4.3.2.1
   L-Argininosuccinate <-> L-Arginine + Fumarate  (cytosol)
   Genes: nsf:FAH66_01615

18. L-Aspartate ammonia-lyase, EC 3.5.1.38, 4.3.1.1
   L-Aspartate <-> NH3 + Fumarate  (cytosol)
   Genes: ncz:NCTC10294_00662

Subsystem: Alanine, aspartate and glutamate metabolism